Model Exported from COBRA Toolbox (emilpaulitz/PCM): Strigol biosynthesis
Organism: an organism or community that the file does not name
14 reactions and 4 genes.

reaction | equation | compartment | EC | gene rule | PMID
R08990 | 5-Deoxystrigol => Strigol | chloroplast | - | At1g03055 | -
(reversible) | Strigol => 5-Deoxystrigol | chloroplast | - | At1g03055 | -
(reversible) | 5-Deoxystrigol => (11R)-Carlactonoic acid | chloroplast | 5.2.1.14 | At1g03055 | -
(reversible) | (11R)-Carlactonoic acid => Carlactone | chloroplast | - | At2g26170 | -
9-cis-10'-apo-beta-carotenal:O2 oxidoreductase (14,15-cleaving, carlactone-forming) (reversible) | Carlactone + (2E,4E,6E)-7-Hydroxy-4-methylhepta-2,4,6-trienal => 2 O2, oxygen + 9-cis-10'-Apo-beta-carotenal | chloroplast | - | At4g32810 | -
9-cis-beta-carotene:O2 oxidoreductase (9',10'-cleaving) | O2, oxygen + 9-cis-beta-Carotene => beta-Ionone + 9-cis-10'-Apo-beta-carotenal | chloroplast | - | At2g44990 | -
9-cis-beta-carotene:O2 oxidoreductase (9',10'-cleaving) (reversible) | beta-Ionone + 9-cis-10'-Apo-beta-carotenal => O2, oxygen + 9-cis-beta-Carotene | chloroplast | - | At2g44990 | -
9-cis-10'-apo-beta-carotenal:O2 oxidoreductase (14,15-cleaving, carlactone-forming) | 2 O2, oxygen + 9-cis-10'-Apo-beta-carotenal => Carlactone + (2E,4E,6E)-7-Hydroxy-4-methylhepta-2,4,6-trienal | chloroplast | - | At4g32810 | -
R13560 | Carlactone => (11R)-Carlactonoic acid | chloroplast | - | At2g26170 | -
R13563 | (11R)-Carlactonoic acid => 5-Deoxystrigol | chloroplast | 5.2.1.14 | At1g03055 | -
beta-carotene 9-cis-all-trans isomerase (reversible) | 9-cis-beta-Carotene => beta-Carotene | chloroplast | - | At1g03055 | -
beta-carotene 9-cis-all-trans isomerase | beta-Carotene => 9-cis-beta-Carotene | chloroplast | - | At1g03055 | -
Strigol transporter | Strigol [chloroplast] => Strigol [cytosol] | several | - | - | -
Boundary reactions, chloroplast, leaves the system: (2E,4E,6E)-7-Hydroxy-4-methylhepta-2,4,6-trienal.

Genes: At1g03055, At2g44990, At4g32810, At2g26170